Transport, Outer Membrane Porin in an organism or community that the file does not name
Subsystem of SRR9205964.asm1 (Gibbons-Lab/2021_microbiome_course_data), a genome-scale metabolic model of an organism or community that the file does not name. It holds 69 reactions and 2 genes.
The model file names no subsystems; reactions are grouped by the subsystem or pathway that their identifiers have in BiGG, VMH, KEGG or MetaCyc, so a group may be only a fragment of its pathway.

reaction | equation | compartment | EC | gene rule | PMID
D Glycerate 2 phosphate transport via diffusion extracellular to periplasm | D-Glycerate 2-phosphate [extracellular space] <-> D-Glycerate 2-phosphate [periplasm] | several | - | - | -
3AMP transport via diffusion (extracellular to periplasm) | 3 AMP [extracellular space] <-> 3 AMP [periplasm] | several | - | - | -
3CMP transport via diffusion (extracellular to periplasm) | 3 CMP [extracellular space] <-> 3 CMP [periplasm] | several | - | - | -
3GMP transport via diffusion (extracellular to periplasm) | Guanosine 3 phosphate [extracellular space] <-> Guanosine 3 phosphate [periplasm] | several | - | - | -
LalaDgluMdap (tripeptide) transport via diffusion (extracellular to periplasm) | L-alanine-D-glutamate-meso-2,6-diaminoheptanedioate [extracellular space] <-> L-alanine-D-glutamate-meso-2,6-diaminoheptanedioate [periplasm] | several | - | - | -
3 Phospho D glycerate transport via diffusion extracellular to periplasm | 3-Phospho-D-glycerate [extracellular space] <-> 3-Phospho-D-glycerate [periplasm] | several | - | - | -
3UMP transport via diffusion (extracellular to periplasm) | 3 UMP [extracellular space] <-> 3 UMP [periplasm] | several | - | - | -
N-Acetyl-D-glucosamine transport via diffusion (extracellular to periplasm) | N-Acetyl-D-glucosamine [extracellular space] <-> N-Acetyl-D-glucosamine [periplasm] | several | - | - | -
N-acetylmuramate transport via diffusion (extracellular to periplasm) | N-Acetylmuramate [extracellular space] -> N-Acetylmuramate [periplasm] | several | - | - | -
L-alanine transport via diffusion (extracellular to periplasm) | L-Alanine [extracellular space] <-> L-Alanine [periplasm] | several | - | - | -
GlcNAc-anhMurNAc transport via diffusion (extracellular to periplasm) | N-Acetyl-D-glucosamine(anhydrous)N-Acetylmuramic acid [extracellular space] <-> N-Acetyl-D-glucosamine(anhydrous)N-Acetylmuramic acid [periplasm] | several | - | - | -
L-asparagine transport via diffusion (extracellular to periplasm) | L-Asparagine [extracellular space] <-> L-Asparagine [periplasm] | several | - | - | -
Cadmium (Cd+2) transport via diffusion (extracellular to periplasm) | Cadmium [extracellular space] <-> Cadmium [periplasm] | several | - | - | -
Choline transport via diffusion (extracellular to periplasm) | Choline [extracellular space] <-> Choline [periplasm] | several | - | - | -
Cellobiose transport transport via diffusion extracellular to periplasm | Cellobiose [extracellular space] <-> Cellobiose [periplasm] | several | - | - | -
Chloramphenicol transport via diffusion (extracellular to periplasm) | Chloramphenicol [extracellular space] <-> Chloramphenicol [periplasm] | several | - | - | -
CO2 transport via diffusion (extracellular to periplasm) | CO2 [extracellular space] <-> CO2 [periplasm] | several | - | none (spontaneous) | -
Decanoate transport via diffusion (extracellular to periplasm) | Decanoate (n-C10:0) [extracellular space] <-> Decanoate (n-C10:0) [periplasm] | several | - | - | -
Deoxyguanosine transport via diffusion (extracellular to periplasm) | Deoxyguanosine [extracellular space] <-> Deoxyguanosine [periplasm] | several | - | - | -
Deoxyinosine transport via diffusion (extracellular to periplasm) | Deoxyinosine [extracellular space] <-> Deoxyinosine [periplasm] | several | - | - | -
Doxorubicin transport via diffusion (extracellular to periplasm) | Doxorubicin [extracellular space] <-> Doxorubicin [periplasm] | several | - | - | -
Fructose 6-phosphate transport via diffusion (extracellular to periplasm) | D-Fructose 6-phosphate [extracellular space] <-> D-Fructose 6-phosphate [periplasm] | several | - | - | -
Iron (II) transport via diffusion (extracellular to periplasm) | Fe2+ [extracellular space] <-> Fe2+ [periplasm] | several | - | k141_42_44 | -
D-fructose transport via diffusion (extracellular to periplasm) | D-Fructose [extracellular space] <-> D-Fructose [periplasm] | several | - | - | -
Fusidic acid transport via diffusion (extracellular to periplasm) | Fusidic acid [extracellular space] <-> Fusidic acid [periplasm] | several | - | - | -
Glucose 6-phosphate transport via diffusion (extracellular to periplasm) | D-Glucose 6-phosphate [extracellular space] <-> D-Glucose 6-phosphate [periplasm] | several | - | - | -
Beta D-galactose transport via diffusion (extracellular to periplasm) | Beta D-Galactose [extracellular space] <-> Beta D-Galactose [periplasm] | several | - | - | -
D-galactose transport via diffusion (extracellular to periplasm) | D-Galactose [extracellular space] <-> D-Galactose [periplasm] | several | - | - | -
D-glucosamine 6-phosphate transport via diffusion (extracellular to periplasm) | D-Glucosamine 6-phosphate [extracellular space] <-> D-Glucosamine 6-phosphate [periplasm] | several | - | - | -
D-glucuronat transport via diffusion (extracellular to periplasm) | D-Glucuronate [extracellular space] <-> D-Glucuronate [periplasm] | several | - | - | -
L-glutamine transport via diffusion (extracellular to periplasm) | L-Glutamine [extracellular space] <-> L-Glutamine [periplasm] | several | - | - | -
Glycine betaine transport via diffusion (extracellular to periplasm) | Glycine betaine [extracellular space] <-> Glycine betaine [periplasm] | several | - | - | -
Hydrogen peroxide transport via diffusion (external) | Hydrogen peroxide [extracellular space] <-> Hydrogen peroxide [periplasm] | several | - | none (spontaneous) | -
H2O transport via diffusion (extracellular to periplasm) | H2O [extracellular space] <-> H2O [periplasm] | several | - | none (spontaneous) | -
Hexanoate transport via diffusion (extracellular to periplasm) | Hexanoate (n-C6:0) [extracellular space] <-> Hexanoate (n-C6:0) [periplasm] | several | - | - | -
L-isoleucine transport via diffusion (extracellular to periplasm) | L-Isoleucine [extracellular space] <-> L-Isoleucine [periplasm] | several | - | - | -
Indole transport via diffusion (extracellular to periplasm) | Indole [extracellular space] <-> Indole [periplasm] | several | - | - | -
L-alanyl-L-glutamate transport via diffusion (extracellular to periplasm) | L-alanine-L-glutamate [extracellular space] <-> L-alanine-L-glutamate [periplasm] | several | - | - | -
L-lysine transport via diffusion (extracellular to periplasm) | L-Lysine [extracellular space] <-> L-Lysine [periplasm] | several | - | - | -
L-Lyxose transport via diffusion (extracellular to periplasm) | L-Lyxose [extracellular space] <-> L-Lyxose [periplasm] | several | - | - | -
Mannose 6-phosphate transport via diffusion (extracellular to periplasm) | D-Mannose 6-phosphate [extracellular space] <-> D-Mannose 6-phosphate [periplasm] | several | - | - | -
Methanol transport via diffusion (extracellular to periplasm) | Methanol [extracellular space] <-> Methanol [periplasm] | several | - | none (spontaneous) | -
L-methionine transport via diffusion (extracellular to periplasm) | L-Methionine [extracellular space] <-> L-Methionine [periplasm] | several | - | - | -
Magnesium (Mg+2) transport via diffusion (extracellular to periplasm) | Magnesium [extracellular space] <-> Magnesium [periplasm] | several | - | - | -
Mannitol transport via diffusion (extracellular to periplasm) | D-Mannitol [extracellular space] <-> D-Mannitol [periplasm] | several | - | - | -
Nitrious oxide transport via diffusion (extracellular to periplasm) | Nitrous oxide [extracellular space] <-> Nitrous oxide [periplasm] | several | - | - | -
Ammonia transport via diffusion (extracellular to periplasm) | Ammonium [extracellular space] <-> Ammonium [periplasm] | several | - | none (spontaneous) | -
Oxygen transport via diffusion (extracellular to periplasm) | O2 [extracellular space] <-> O2 [periplasm] | several | - | none (spontaneous) | -
Octanoate transport via diffusion (extracellular to periplasm) | Octanoate (n-C8:0) [extracellular space] <-> Octanoate (n-C8:0) [periplasm] | several | - | - | -
Phenethylacetaldehyde transport via diffusion (extracellular to periplasm) | Phenylacetaldehyde [extracellular space] <-> Phenylacetaldehyde [periplasm] | several | - | - | -
Phenethylamine transport via diffusion (extracellular to periplasm) | Phenethylamine [extracellular space] <-> Phenethylamine [periplasm] | several | - | - | -
Phosphoenolpyruvate transport via diffusion extracellular to periplasm | Phosphoenolpyruvate [extracellular space] <-> Phosphoenolpyruvate [periplasm] | several | - | - | -
Phosphate transport via diffusion (extracellular to periplasm) | Phosphate [extracellular space] <-> Phosphate [periplasm] | several | - | - | -
Phosphonate transport via diffusion (extracellular to periplasm) | Phosphonate [extracellular space] <-> Phosphonate [periplasm] | several | - | - | -
L-Prolinylglycine transport via diffusion (extracellular to periplasm) | L-Prolinylglycine [extracellular space] <-> L-Prolinylglycine [periplasm] | several | - | - | -
Phospho-L-serine transport via diffusion (extracellular to periplasm) | O-Phospho-L-serine [extracellular space] <-> O-Phospho-L-serine [periplasm] | several | - | - | -
Putrescine transport via diffusion (extracellular to periplasm) | Putrescine [extracellular space] <-> Putrescine [periplasm] | several | - | - | -
L-rhamnose transport via diffusion (extracellular to periplasm) | L-Rhamnose [extracellular space] <-> L-Rhamnose [periplasm] | several | - | - | -
Sulfite transport via diffusion (extracellular to periplasm) | Sulfite [extracellular space] <-> Sulfite [periplasm] | several | - | - | -
Sulfate transport via diffusion (extracellular to periplasm) | Sulfate [extracellular space] <-> Sulfate [periplasm] | several | - | k141_34_53 | -
Spermidine transport via diffusion (extracellular to periplasm) | Spermidine [extracellular space] <-> Spermidine [periplasm] | several | - | - | -
Tetrathionate transport via diffusion extracellular to periplasm | Tetrathionate [extracellular space] <-> Tetrathionate [periplasm] | several | - | - | -
Thymidine transport via diffusion (extracellular to periplasm) | Thymidine [extracellular space] <-> Thymidine [periplasm] | several | - | - | -
Phospho-L-threonine transport via diffusion (extracellular to periplasm) | L-Threonine O-3-phosphate [extracellular space] <-> L-Threonine O-3-phosphate [periplasm] | several | - | - | -
Tetracycline transport via diffusion (extracellular to periplasm) | Tetracycline [extracellular space] <-> Tetracycline [periplasm] | several | - | - | -
UDPglucose transport via diffusion (extracellular to periplasm) | UDPglucose [extracellular space] <-> UDPglucose [periplasm] | several | - | - | -
L-valine transport via diffusion (extracellular to periplasm) | L-Valine [extracellular space] <-> L-Valine [periplasm] | several | - | - | -
Xanthosine transport via diffusion (extracellular to periplasm) | Xanthosine [extracellular space] <-> Xanthosine [periplasm] | several | - | - | -
D-xylose transport via diffusion (extracellular to periplasm) | D-Xylose [extracellular space] <-> D-Xylose [periplasm] | several | - | - | -